Glycerolipid metabolism in Rahnella aquatilis (strain ATCC 33071 / DSM 4594 / JCM 1683 / NBRC 105701 / NCIMB 13365 / CIP 78.65)
Subsystem of Path2Models BMID000000140920, a genome-scale metabolic model of Rahnella aquatilis (strain ATCC 33071 / DSM 4594 / JCM 1683 / NBRC 105701 / NCIMB 13365 / CIP 78.65). It holds 12 reactions and 13 genes.
The model assigns no subsystems; reactions are grouped by the KEGG pathway of their KEGG reaction, so a group may be only a fragment of its pathway. Arrows are two-way because the pipeline did not curate directions.

reaction | equation | compartment | EC | gene rule | PMID
ATP:(R)-glycerate 3-phosphotransferase | H(+) + 3-phospho-D-glycerate + ADP ⇌ D-glycerate + ATP | intracellular | 2.7.1.31 | Rahaq2_0676 | -
ATP:glycerone phosphotransferase | H(+) + ADP + glycerone phosphate ⇌ ATP + glycerone | intracellular | 2.7.1.29 | Rahaq2_3952 | -
glycerol:NAD+ 2-oxidoreductase | H(+) + NADH(2-) + glycerone ⇌ NAD(+) + alditol | intracellular | 1.1.1.1, 1.1.1.14, 1.1.1.287, 1.1.1.6, 1.1.99.22 | Rahaq2_2271 or Rahaq2_2479 or Rahaq2_2623 | -
ATP:glycerol 3-phosphotransferase | H(+) + sn-glycerol 3-phosphate(2-) + ADP ⇌ ATP + alditol | intracellular | 2.7.1.30 | Rahaq2_4436 | -
glycerol:NADP+ 2-oxidoreductase (glycerone-forming) | H(+) + glycerone + NADPH ⇌ NADP(+) + alditol | intracellular | 1.1.1.-, 1.1.1.156 | Rahaq2_2271 or Rahaq2_2479 or Rahaq2_2623 | -
sn-glycerol-3-phosphate phosphohydrolase | H2O + sn-glycerol 3-phosphate(2-) ⇌ alditol + phosphate | intracellular | 3.1.3.21 | Rahaq2_4436 | -
Digalactosyl-diacylglycerol galactohydrolase | 3-[alpha-D-galactosyl-(1->6)-beta-D-galactosyl]-1,2-diacyl-sn-glycerol + H2O ⇌ D-galactopyranose + 1,2-diacyl-3-beta-D-galactosyl-sn-glycerol | intracellular | 3.2.1.22 | Rahaq2_0019 | -
acyl-CoA:1-acyl-sn-glycerol-3-phosphate 2-O-acyltransferase | a 1,2-diacylglycerol-3-phosphate + CoA ⇌ 1-acyl-sn-glycerol 3-phosphate + acyl-CoA | intracellular | 2.3.1.51 | Rahaq2_0660 | -
acyl-CoA:sn-glycerol-3-phosphate 1-O-acyltransferase | CoA + 1-acyl-sn-glycerol 3-phosphate ⇌ acyl-CoA + sn-glycerol 3-phosphate(2-) | intracellular | 2.3.1.15 | Rahaq2_0637 or Rahaq2_2980 or Rahaq2_4198 | -
Phosphatidylglycerol:membrane-derived-oligosaccharide-D-glucose glycerophosphotransferase | Diglucosyl-diacylglycerol + sn-glycerol 3-phosphate(2-) ⇌ Glycerophosphoglycoglycerolipid + 1,2-diacyl-sn-glycerol | intracellular | 2.7.8.20 | Rahaq2_2759 | -
ATP:1,2-diacylglycerol 3-phosphotransferase | H(+) + a 1,2-diacylglycerol-3-phosphate + ADP ⇌ ATP + 1,2-diacyl-sn-glycerol | intracellular | 2.7.1.107 | Rahaq2_4197 | -
1,2-diacyl-sn-glycerol 3-phosphate phosphohydrolase | 1,2-diacyl-sn-glycerol + phosphate ⇌ a 1,2-diacylglycerol-3-phosphate + H2O | intracellular | 3.1.3.4, 3.1.3.81 | Rahaq2_4197 | -